Phenazine biosynthesis - Sulfitobacter sp. PM12
KEGG pathway sulp00405
Organism: Sulfitobacter sp. PM12 (Prokaryotes > Bacteria > Alphaproteobacteria > Sulfitobacter)
Genes are placed on KEGG's reference pathway by orthology. The organism may not use every step.
Only part of this genome's gene assignments is listed here.
Class: Metabolism > Biosynthesis of other secondary metabolites

Reactions:
Chorismate => Anthranilate. Chorismate + L-Glutamine <=> Anthranilate + Pyruvate + L-Glutamate (R00986, EC 4.1.3.27). Catalysed by anthranilate synthase component I: trpE (AADW22_10945); anthranilate synthase component II: AADW22_10960.
